Transport, periplasmatic in Escherichia coli 2780750 (part 6 of 6)
Subsystem of AGORA2 Escherichia coli 2780750, a genome-scale metabolic model of Escherichia coli 2780750, version 2.01. It holds 1156 reactions.

reaction | equation | compartment | EC | gene rule | PMID
SCH_57871_GLCtex: SCH 57871 Glucuronide diffusion extracellular to periplasm | SCH 57871 Glucuronide [extracellular space] <-> SCH 57871 Glucuronide [periplasm] | several | - | - | -
SCH_57871_GLCt2pp: Glucuronate transport in via proton symport SCH 57871 Glucuronide, periplasmatic | proton [periplasm] + SCH 57871 Glucuronide [periplasm] -> proton [cytosol] + SCH 57871 Glucuronide [cytosol] | several | - | - | -
SCH_57871tepp: beta-glucuronidase reaction product export SCH 57871, periplasmatic | SCH 57871 [cytosol] -> SCH 57871 [periplasm] | several | - | - | -
SCH_57871tex: SCH 57871 diffusion extracellular to periplasm | SCH 57871 [extracellular space] <-> SCH 57871 [periplasm] | several | - | - | -
SELNItex: selenite diffusion extracellular to periplasm | selenite [extracellular space] <-> selenite [periplasm] | several | - | - | -
SELtex: selenate diffusion extracellular to periplasm | selenate [extracellular space] <-> selenate [periplasm] | several | - | - | -
SER_Dtex: D-serine diffusion extracellular to periplasm | D-serine [extracellular space] <-> D-serine [periplasm] | several | - | - | -
DSERt2rpp: d_Serine transport via proton symport, periplasmatic | proton [periplasm] + D-serine [periplasm] <-> proton [cytosol] + D-serine [cytosol] | several | - | - | -
SER_Ltex: L-serine diffusion extracellular to periplasm | L-serine [extracellular space] <-> L-serine [periplasm] | several | - | - | -
r2471pp: Major Facilitator (Mfs) Tcdb:2.A.18.8.1, periplasmatic | proton [periplasm] + L-serine [periplasm] -> proton [cytosol] + L-serine [cytosol] | several | - | - | -
r2526pp: Major Facilitator (Mfs) Tcdb:2.A.1.44.1, periplasmatic | L-serine [periplasm] <-> L-serine [cytosol] | several | - | - | -
SFND_1689_GLCtex: Nw 1689 Acyl Glucuronide diffusion extracellular to periplasm | Nw 1689 Acyl Glucuronide [extracellular space] <-> Nw 1689 Acyl Glucuronide [periplasm] | several | - | - | -
SFND_1689_GLCt2pp: Glucuronate transport in via proton symport Nw 1689 Acyl Glucuronide, periplasmatic | proton [periplasm] + Nw 1689 Acyl Glucuronide [periplasm] -> proton [cytosol] + Nw 1689 Acyl Glucuronide [cytosol] | several | - | - | -
SFND_1689tepp: beta-glucuronidase reaction product export Nw 1689 (N-Dealkylated Safinamide), periplasmatic | Nw 1689 (N-Dealkylated Safinamide) [cytosol] -> Nw 1689 (N-Dealkylated Safinamide) [periplasm] | several | - | - | -
SFND_1689tex: Nw 1689 (N-Dealkylated Safinamide) diffusion extracellular to periplasm | Nw 1689 (N-Dealkylated Safinamide) [extracellular space] <-> Nw 1689 (N-Dealkylated Safinamide) [periplasm] | several | - | - | -
SFTZ_GLCtex: Sulfathiazole Glucuronide diffusion extracellular to periplasm | Sulfathiazole Glucuronide [extracellular space] <-> Sulfathiazole Glucuronide [periplasm] | several | - | - | -
SFTZ_GLCt2pp: Glucuronate transport in via proton symport Sulfathiazole Glucuronide, periplasmatic | proton [periplasm] + Sulfathiazole Glucuronide [periplasm] -> proton [cytosol] + Sulfathiazole Glucuronide [cytosol] | several | - | - | -
SFTZtepp: beta-glucuronidase reaction product export Sulfathiazole, periplasmatic | Sulfathiazole [cytosol] -> Sulfathiazole [periplasm] | several | - | - | -
SFTZtex: Sulfathiazole diffusion extracellular to periplasm | Sulfathiazole [extracellular space] <-> Sulfathiazole [periplasm] | several | - | - | -
SHEMEtex: Siroheme diffusion extracellular to periplasm | Siroheme [extracellular space] <-> Siroheme [periplasm] | several | - | - | -
SHEMEabcpp: Siroheme transport via ABC system, periplasmatic | ATP [cytosol] + Water [cytosol] + Siroheme [periplasm] -> ADP [cytosol] + proton [cytosol] + hydrogenphosphate [cytosol] + Siroheme [cytosol] | several | - | - | -
SIMVGLUCtex: simvastatin-acyl-glucuronide diffusion extracellular to periplasm | simvastatin-acyl-glucuronide [extracellular space] <-> simvastatin-acyl-glucuronide [periplasm] | several | - | - | -
SIMVGLUCt2pp: Glucuronate transport in via proton symport simvastatin-acyl-glucuronide, periplasmatic | proton [periplasm] + simvastatin-acyl-glucuronide [periplasm] -> proton [cytosol] + simvastatin-acyl-glucuronide [cytosol] | several | - | - | -
SMAP_GLCtex: 2-Sulfamoylacetylphenol Glucuronide diffusion extracellular to periplasm | 2-Sulfamoylacetylphenol Glucuronide [extracellular space] <-> 2-Sulfamoylacetylphenol Glucuronide [periplasm] | several | - | - | -
SMAP_GLCt2pp: Glucuronate transport in via proton symport 2-Sulfamoylacetylphenol Glucuronide, periplasmatic | proton [periplasm] + 2-Sulfamoylacetylphenol Glucuronide [periplasm] -> proton [cytosol] + 2-Sulfamoylacetylphenol Glucuronide [cytosol] | several | - | - | -
SMAPtepp: beta-glucuronidase reaction product export 2-Sulfamoylacetylphenol, periplasmatic | 2-Sulfamoylacetylphenol [cytosol] -> 2-Sulfamoylacetylphenol [periplasm] | several | - | - | -
SMAPtex: 2-Sulfamoylacetylphenol diffusion extracellular to periplasm | 2-Sulfamoylacetylphenol [extracellular space] <-> 2-Sulfamoylacetylphenol [periplasm] | several | - | - | -
SMVACIDtepp: beta-glucuronidase reaction product export simvastatin dihydroxy acid form, periplasmatic | simvastatin dihydroxy acid form [cytosol] -> simvastatin dihydroxy acid form [periplasm] | several | - | - | -
SMVACIDtex: simvastatin dihydroxy acid form diffusion extracellular to periplasm | simvastatin dihydroxy acid form [extracellular space] <-> simvastatin dihydroxy acid form [periplasm] | several | - | - | -
SN38Gtex: SN38 glucuronide diffusion extracellular to periplasm | SN38 glucuronide [extracellular space] <-> SN38 glucuronide [periplasm] | several | - | - | -
SN38Gt2pp: Glucuronate transport in via proton symport SN38 glucuronide, periplasmatic | proton [periplasm] + SN38 glucuronide [periplasm] -> proton [cytosol] + SN38 glucuronide [cytosol] | several | - | - | -
SN38tepp: beta-glucuronidase reaction product export SN-38 (active metabolite of irinotecan), periplasmatic | SN-38 [cytosol] -> SN-38 [periplasm] | several | - | - | -
SN38tex: SN-38 diffusion extracellular to periplasm | SN-38 [extracellular space] <-> SN-38 [periplasm] | several | - | - | -
SO4tex: sulfate diffusion extracellular to periplasm | sulfate [extracellular space] <-> sulfate [periplasm] | several | - | - | -
SO4t2pp: sulfate transport in via proton symport, periplasmatic | proton [periplasm] + sulfate [periplasm] <-> proton [cytosol] + sulfate [cytosol] | several | - | - | -
SULabcpp: sulfate transport via ABC system, periplasmatic | ATP [cytosol] + Water [cytosol] + sulfate [periplasm] -> ADP [cytosol] + proton [cytosol] + hydrogenphosphate [cytosol] + sulfate [cytosol] | several | 3.6.3.25 | - | -
SPMDtex: Spermidine diffusion extracellular to periplasm | Spermidine [extracellular space] <-> Spermidine [periplasm] | several | - | - | -
SPMDabcpp: spermidine transport via ABC system, periplasmatic | ATP [cytosol] + Water [cytosol] + Spermidine [periplasm] -> ADP [cytosol] + proton [cytosol] + hydrogenphosphate [cytosol] + Spermidine [cytosol] | several | 3.6.3.31 | - | -
SPZ_GLCtex: Sulfinpyrazone Glucuronide diffusion extracellular to periplasm | Sulfinpyrazone Glucuronide [extracellular space] <-> Sulfinpyrazone Glucuronide [periplasm] | several | - | - | -
SPZ_GLCt2pp: Glucuronate transport in via proton symport Sulfinpyrazone Glucuronide, periplasmatic | proton [periplasm] + Sulfinpyrazone Glucuronide [periplasm] -> proton [cytosol] + Sulfinpyrazone Glucuronide [cytosol] | several | - | - | -
SPZ_SFN_GLCtex: Sulfinpyrazone Sulfone Glucuronide diffusion extracellular to periplasm | Sulfinpyrazone Sulfone Glucuronide [extracellular space] <-> Sulfinpyrazone Sulfone Glucuronide [periplasm] | several | - | - | -
SPZ_SFN_GLCt2pp: Glucuronate transport in via proton symport Sulfinpyrazone Sulfone Glucuronide, periplasmatic | proton [periplasm] + Sulfinpyrazone Sulfone Glucuronide [periplasm] -> proton [cytosol] + Sulfinpyrazone Sulfone Glucuronide [cytosol] | several | - | - | -
SPZ_SFNtepp: beta-glucuronidase reaction product export Sulfinpyrazone Sulfone, periplasmatic | Sulfinpyrazone Sulfone [cytosol] -> Sulfinpyrazone Sulfone [periplasm] | several | - | - | -
SPZ_SFNtex: Sulfinpyrazone Sulfone diffusion extracellular to periplasm | Sulfinpyrazone Sulfone [extracellular space] <-> Sulfinpyrazone Sulfone [periplasm] | several | - | - | -
SPZtepp: beta-glucuronidase reaction product export Sulfinpyrazone, periplasmatic | Sulfinpyrazone [cytosol] -> Sulfinpyrazone [periplasm] | several | - | - | -
SPZtex: Sulfinpyrazone diffusion extracellular to periplasm | Sulfinpyrazone [extracellular space] <-> Sulfinpyrazone [periplasm] | several | - | - | -
STG_M3tex: Sitagliptin M3 (Ether Glucuronide Conjugate Of A Hydroxylated Derivative) diffusion extracellular to periplasm | Sitagliptin M3 (Ether Glucuronide Conjugate Of A Hydroxylated Derivative) [extracellular space] <-> Sitagliptin M3 (Ether Glucuronide Conjugate Of A Hydroxylated Derivative) [periplasm] | several | - | - | -
STG_M3t2pp: Glucuronate transport in via proton symport Sitagliptin M3 (Ether Glucuronide Conjugate Of A Hydroxylated Derivative), periplasm... <Preview truncated at 128 characters> | proton [periplasm] + Sitagliptin M3 (Ether Glucuronide Conjugate Of A Hydroxylated Derivative) [periplasm] -> proton [cytosol] + Sitagliptin M3 (Ether Glucuronide Conjugate Of A Hydroxylated Derivative) [cytosol] | several | - | - | -
STG_M4tex: Sitagliptin M4 (N-Carbomyl Glucuronide Conjugate) diffusion extracellular to periplasm | Sitagliptin M4 (N-Carbomyl Glucuronide Conjugate) [extracellular space] <-> Sitagliptin M4 (N-Carbomyl Glucuronide Conjugate) [periplasm] | several | - | - | -
STG_M4t2pp: Glucuronate transport in via proton symport Sitagliptin M4 (N-Carbomyl Glucuronide Conjugate), periplasmatic | proton [periplasm] + Sitagliptin M4 (N-Carbomyl Glucuronide Conjugate) [periplasm] -> proton [cytosol] + Sitagliptin M4 (N-Carbomyl Glucuronide Conjugate) [cytosol] | several | - | - | -
STGtepp: beta-glucuronidase reaction product export Sitagliptin, periplasmatic | Sitagliptin [cytosol] -> Sitagliptin [periplasm] | several | - | - | -
STGtex: Sitagliptin diffusion extracellular to periplasm | Sitagliptin [extracellular space] <-> Sitagliptin [periplasm] | several | - | - | -
STYStex: Stachyose diffusion extracellular to periplasm | Stachyose [extracellular space] <-> Stachyose [periplasm] | several | - | - | -
STYSabcpp: stachyose transport via ABC system (import), periplasmatic | ATP [cytosol] + Water [cytosol] + Stachyose [periplasm] -> ADP [cytosol] + proton [cytosol] + hydrogenphosphate [cytosol] + Stachyose [cytosol] | several | - | - | -
SUCRtex: Sucrose diffusion extracellular to periplasm | Sucrose [extracellular space] <-> Sucrose [periplasm] | several | - | - | -
SUCptspp: sucrose transport via PEP:Pyr PTS, periplasmatic | Phosphoenolpyruvate [cytosol] + Sucrose [periplasm] -> Pyruvate [cytosol] + Sucrose 6-phosphate [cytosol] | several | - | - | -
SULFACtex: sulfoacetate diffusion extracellular to periplasm | sulfoacetate [extracellular space] <-> sulfoacetate [periplasm] | several | - | - | -
SULFACabcpp: sulfoacetate transport via ABC system, periplasmatic | ATP [cytosol] + Water [cytosol] + sulfoacetate [periplasm] -> ADP [cytosol] + proton [cytosol] + hydrogenphosphate [cytosol] + sulfoacetate [cytosol] | several | - | - | -
S_4OH_WARF_GLCtex: S-4-Hydroxywarfarin Glucuronate diffusion extracellular to periplasm | S-4-Hydroxywarfarin Glucuronate [extracellular space] <-> S-4-Hydroxywarfarin Glucuronate [periplasm] | several | - | - | -
S_4OH_WARF_GLCt2pp: Glucuronate transport in via proton symport S-4-Hydroxywarfarin Glucuronate, periplasmatic | S-4-Hydroxywarfarin Glucuronate [periplasm] + proton [periplasm] -> S-4-Hydroxywarfarin Glucuronate [cytosol] + proton [cytosol] | several | - | - | -
S_4OH_WARFtepp: beta-glucuronidase reaction product export S-4-Hydroxywarfarin, periplasmatic | S-4-Hydroxywarfarin [cytosol] -> S-4-Hydroxywarfarin [periplasm] | several | - | - | -
S_4OH_WARFtex: S-4-Hydroxywarfarin diffusion extracellular to periplasm | S-4-Hydroxywarfarin [extracellular space] <-> S-4-Hydroxywarfarin [periplasm] | several | - | - | -
S_6OH_WARF_GLCtex: S-6-Hydroxywarfarin Glucuronate diffusion extracellular to periplasm | S-6-Hydroxywarfarin Glucuronate [extracellular space] <-> S-6-Hydroxywarfarin Glucuronate [periplasm] | several | - | - | -
S_6OH_WARF_GLCt2pp: Glucuronate transport in via proton symport S-6-Hydroxywarfarin Glucuronate, periplasmatic | S-6-Hydroxywarfarin Glucuronate [periplasm] + proton [periplasm] -> S-6-Hydroxywarfarin Glucuronate [cytosol] + proton [cytosol] | several | - | - | -
S_6OH_WARFtepp: beta-glucuronidase reaction product export S-6-Hydroxywarfarin, periplasmatic | S-6-Hydroxywarfarin [cytosol] -> S-6-Hydroxywarfarin [periplasm] | several | - | - | -
S_6OH_WARFtex: S-6-Hydroxywarfarin diffusion extracellular to periplasm | S-6-Hydroxywarfarin [extracellular space] <-> S-6-Hydroxywarfarin [periplasm] | several | - | - | -
TAGURtex: D-Tagaturonate diffusion extracellular to periplasm | D-Tagaturonate [extracellular space] <-> D-Tagaturonate [periplasm] | several | - | - | -
TAGURabcpp: D-Tagaturonate transport via ABC system, periplasmatic | ATP [cytosol] + Water [cytosol] + D-Tagaturonate [periplasm] -> ADP [cytosol] + proton [cytosol] + hydrogenphosphate [cytosol] + D-Tagaturonate [cytosol] | several | - | - | -
TATtex: N-(2-Methyl-3-Chlorophenyl)-Anthranilic Acid diffusion extracellular to periplasm | N-(2-Methyl-3-Chlorophenyl)-Anthranilic Acid [extracellular space] <-> N-(2-Methyl-3-Chlorophenyl)-Anthranilic Acid [periplasm] | several | - | - | -
TATt2pp: Glucuronate transport in via proton symport N-(2-Methyl-3-Chlorophenyl)-Anthranilic Acid, periplasmatic | proton [periplasm] + N-(2-Methyl-3-Chlorophenyl)-Anthranilic Acid [periplasm] -> proton [cytosol] + N-(2-Methyl-3-Chlorophenyl)-Anthranilic Acid [cytosol] | several | - | - | -
TAURtex: Taurine diffusion extracellular to periplasm | Taurine [extracellular space] <-> Taurine [periplasm] | several | - | - | -
TAURabcpp: taurine transport via ABC system, periplasmatic | ATP [cytosol] + Water [cytosol] + Taurine [periplasm] -> ADP [cytosol] + proton [cytosol] + hydrogenphosphate [cytosol] + Taurine [cytosol] | several | 3.6.3.36 | - | -
TCHOLAtex: Taurocholate diffusion extracellular to periplasm | taurocholate [extracellular space] <-> taurocholate [periplasm] | several | - | - | -
TDCHOLAtex: taurochenodeoxycholate diffusion extracellular to periplasm | taurochenodeoxycholate [extracellular space] <-> taurochenodeoxycholate [periplasm] | several | - | - | -
TDECHOLAtex: Taurodeoxycholic acid diffusion extracellular to periplasm | Taurodeoxycholic acid [extracellular space] <-> Taurodeoxycholic acid [periplasm] | several | - | - | -
TGZ_GLCtex: Troglitazone Glucuronide diffusion extracellular to periplasm | Troglitazone Glucuronide [extracellular space] <-> Troglitazone Glucuronide [periplasm] | several | - | - | -
TGZ_GLCt2pp: Glucuronate transport in via proton symport Troglitazone Glucuronide, periplasmatic | proton [periplasm] + Troglitazone Glucuronide [periplasm] -> proton [cytosol] + Troglitazone Glucuronide [cytosol] | several | - | - | -
TGZtepp: beta-glucuronidase reaction product export Troglitazone, periplasmatic | Troglitazone [cytosol] -> Troglitazone [periplasm] | several | - | - | -
TGZtex: Troglitazone diffusion extracellular to periplasm | Troglitazone [extracellular space] <-> Troglitazone [periplasm] | several | - | - | -
THFtepp: Tetrahydrofolate secretion, periplasmatic | 5,6,7,8-Tetrahydrofolate [cytosol] -> 5,6,7,8-Tetrahydrofolate [periplasm] | several | - | - | -
THFtex: 5,6,7,8-Tetrahydrofolate diffusion extracellular to periplasm | 5,6,7,8-Tetrahydrofolate [extracellular space] <-> 5,6,7,8-Tetrahydrofolate [periplasm] | several | - | - | -
THMtex: Thiamin diffusion extracellular to periplasm | Thiamin [extracellular space] <-> Thiamin [periplasm] | several | - | - | -
THMabcpp: thiamine transport via ABC system, periplasmatic | ATP [cytosol] + Water [cytosol] + Thiamin [periplasm] -> ADP [cytosol] + proton [cytosol] + hydrogenphosphate [cytosol] + Thiamin [cytosol] | several | - | - | -
THMtepp: Thiamine export via diffusion, periplasmatic | Thiamin [cytosol] -> Thiamin [periplasm] | several | - | - | -
THR_Ltex: L-threonine diffusion extracellular to periplasm | L-threonine [extracellular space] <-> L-threonine [periplasm] | several | - | - | -
THRt2rpp: L-threonine reversible transport via proton symport, periplasmatic | proton [periplasm] + L-threonine [periplasm] <-> proton [cytosol] + L-threonine [cytosol] | several | - | - | -
THSACMPtepp: beta-glucuronidase reaction product export thiomethyl-sulphoxide-conjugate-acetaminophen, periplasmatic | thiomethyl-sulphoxide-conjugate-acetaminophen [cytosol] -> thiomethyl-sulphoxide-conjugate-acetaminophen [periplasm] | several | - | - | -
THSACMPtex: thiomethyl-sulphoxide-conjugate-acetaminophen diffusion extracellular to periplasm | thiomethyl-sulphoxide-conjugate-acetaminophen [extracellular space] <-> thiomethyl-sulphoxide-conjugate-acetaminophen [periplasm] | several | - | - | -
THYMDtex: Thymidine diffusion extracellular to periplasm | Thymidine [extracellular space] <-> Thymidine [periplasm] | several | - | - | -
THMDt2rpp: Thymidine Transport in via Proton Symport Reversible, periplasmatic | proton [periplasm] + Thymidine [periplasm] <-> proton [cytosol] + Thymidine [cytosol] | several | - | - | -
THMDt4pp: Thymidine Transport in via Sodium Symport, periplasmatic | Sodium [periplasm] + Thymidine [periplasm] -> Sodium [cytosol] + Thymidine [cytosol] | several | - | - | -
TLF_A_1Atepp: beta-glucuronidase reaction product export Tolfenamic Acid 1A, periplasmatic | Tolfenamic Acid 1A [cytosol] -> Tolfenamic Acid 1A [periplasm] | several | - | - | -
TLF_A_1Atex: Tolfenamic Acid 1A diffusion extracellular to periplasm | Tolfenamic Acid 1A [extracellular space] <-> Tolfenamic Acid 1A [periplasm] | several | - | - | -
TLF_A_1Btepp: beta-glucuronidase reaction product export Tolfenamic Acid 1B, periplasmatic | Tolfenamic Acid 1B [cytosol] -> Tolfenamic Acid 1B [periplasm] | several | - | - | -
TLF_A_1Btex: Tolfenamic Acid 1B diffusion extracellular to periplasm | Tolfenamic Acid 1B [extracellular space] <-> Tolfenamic Acid 1B [periplasm] | several | - | - | -
TLF_A_1Xtepp: beta-glucuronidase reaction product export Tolfenamic Acid 1X, periplasmatic | Tolfenamic Acid 1X [cytosol] -> Tolfenamic Acid 1X [periplasm] | several | - | - | -
TLF_A_1Xtex: Tolfenamic Acid 1X diffusion extracellular to periplasm | Tolfenamic Acid 1X [extracellular space] <-> Tolfenamic Acid 1X [periplasm] | several | - | - | -
TLF_A_2Atepp: beta-glucuronidase reaction product export Tolfenamic Acid 2A, periplasmatic | Tolfenamic Acid 2A [cytosol] -> Tolfenamic Acid 2A [periplasm] | several | - | - | -
TLF_A_2Atex: Tolfenamic Acid 2A diffusion extracellular to periplasm | Tolfenamic Acid 2A [extracellular space] <-> Tolfenamic Acid 2A [periplasm] | several | - | - | -
TLF_A_2tepp: beta-glucuronidase reaction product export Tolfenamic Acid 2, periplasmatic | Tolfenamic Acid 2 [cytosol] -> Tolfenamic Acid 2 [periplasm] | several | - | - | -
TLF_A_2tex: Tolfenamic Acid 2 diffusion extracellular to periplasm | Tolfenamic Acid 2 [extracellular space] <-> Tolfenamic Acid 2 [periplasm] | several | - | - | -
TLF_A_3tepp: beta-glucuronidase reaction product export Tolfenamic Acid 3, periplasmatic | Tolfenamic Acid 3 [cytosol] -> Tolfenamic Acid 3 [periplasm] | several | - | - | -
TLF_A_3tex: Tolfenamic Acid 3 diffusion extracellular to periplasm | Tolfenamic Acid 3 [extracellular space] <-> Tolfenamic Acid 3 [periplasm] | several | - | - | -
TLF_A_4tepp: beta-glucuronidase reaction product export Tolfenamic Acid 4, periplasmatic | Tolfenamic Acid 4 [cytosol] -> Tolfenamic Acid 4 [periplasm] | several | - | - | -
TLF_A_4tex: Tolfenamic Acid 4 diffusion extracellular to periplasm | Tolfenamic Acid 4 [extracellular space] <-> Tolfenamic Acid 4 [periplasm] | several | - | - | -
TLF_A_M1tex: N-(2-Hydroxymethyl-3-Chlorophenyl)-Anthranilic Acid  diffusion extracellular to periplasm | N-(2-Hydroxymethyl-3-Chlorophenyl)-Anthranilic Acid [extracellular space] <-> N-(2-Hydroxymethyl-3-Chlorophenyl)-Anthranilic Acid [periplasm] | several | - | - | -
TLF_A_M1t2pp: Glucuronate transport in via proton symport N-(2-Hydroxymethyl-3-Chlorophenyl)-Anthranilic Acid, periplasmatic | proton [periplasm] + N-(2-Hydroxymethyl-3-Chlorophenyl)-Anthranilic Acid [periplasm] -> proton [cytosol] + N-(2-Hydroxymethyl-3-Chlorophenyl)-Anthranilic Acid [cytosol] | several | - | - | -
TLF_A_M2tex: N-(2-Hydroxymethyl-3-Chloro-4-Hydroxyphenyl)-Anthranilic Acid  diffusion extracellular to periplasm | N-(2-Hydroxymethyl-3-Chloro-4-Hydroxyphenyl)-Anthranilic Acid [extracellular space] <-> N-(2-Hydroxymethyl-3-Chloro-4-Hydroxyphenyl)-Anthranilic Acid [periplasm] | several | - | - | -
TLF_A_M2t2pp: Glucuronate transport in via proton symport N-(2-Hydroxymethyl-3-Chloro-4-Hydroxyphenyl)-Anthranilic Acid, periplasmatic | proton [periplasm] + N-(2-Hydroxymethyl-3-Chloro-4-Hydroxyphenyl)-Anthranilic Acid [periplasm] -> proton [cytosol] + N-(2-Hydroxymethyl-3-Chloro-4-Hydroxyphenyl)-Anthranilic Acid [cytosol] | several | - | - | -
TLF_A_M3tex: N-(2-Formyl-3-Chlorophenyl) Anthranilic Acid  diffusion extracellular to periplasm | N-(2-Formyl-3-Chlorophenyl) Anthranilic Acid [extracellular space] <-> N-(2-Formyl-3-Chlorophenyl) Anthranilic Acid [periplasm] | several | - | - | -
TLF_A_M3t2pp: Glucuronate transport in via proton symport N-(2-Formyl-3-Chlorophenyl) Anthranilic Acid, periplasmatic | proton [periplasm] + N-(2-Formyl-3-Chlorophenyl) Anthranilic Acid [periplasm] -> proton [cytosol] + N-(2-Formyl-3-Chlorophenyl) Anthranilic Acid [cytosol] | several | - | - | -
TLF_A_M4Atex: Tolfenamic Acid M4A diffusion extracellular to periplasm | Tolfenamic Acid M4A [extracellular space] <-> Tolfenamic Acid M4A [periplasm] | several | - | - | -
TLF_A_M4At2pp: Glucuronate transport in via proton symport Tolfenamic Acid M4A, periplasmatic | proton [periplasm] + Tolfenamic Acid M4A [periplasm] -> proton [cytosol] + Tolfenamic Acid M4A [cytosol] | several | - | - | -
TLF_A_M4tex: N-(2-Methyl-3- Chloro-4-Hydroxyphenyl)-Anthranilic Acid  diffusion extracellular to periplasm | N-(2-Methyl-3- Chloro-4-Hydroxyphenyl)-Anthranilic Acid [extracellular space] <-> N-(2-Methyl-3- Chloro-4-Hydroxyphenyl)-Anthranilic Acid [periplasm] | several | - | - | -
TLF_A_M4t2pp: Glucuronate transport in via proton symport N-(2-Methyl-3- Chloro-4-Hydroxyphenyl)-Anthranilic Acid, periplasmatic | proton [periplasm] + N-(2-Methyl-3- Chloro-4-Hydroxyphenyl)-Anthranilic Acid [periplasm] -> proton [cytosol] + N-(2-Methyl-3- Chloro-4-Hydroxyphenyl)-Anthranilic Acid [cytosol] | several | - | - | -
TLF_A_M5Atex: Tolfenamic Acid M5A diffusion extracellular to periplasm | Tolfenamic Acid M5A [extracellular space] <-> Tolfenamic Acid M5A [periplasm] | several | - | - | -
TLF_A_M5At2pp: Glucuronate transport in via proton symport Tolfenamic Acid M5A, periplasmatic | proton [periplasm] + Tolfenamic Acid M5A [periplasm] -> proton [cytosol] + Tolfenamic Acid M5A [cytosol] | several | - | - | -
TLF_A_M5Btex: Tolfenamic Acid M5B diffusion extracellular to periplasm | Tolfenamic Acid M5B [extracellular space] <-> Tolfenamic Acid M5B [periplasm] | several | - | - | -
TLF_A_M5Bt2pp: Glucuronate transport in via proton symport Tolfenamic Acid M5B, periplasmatic | proton [periplasm] + Tolfenamic Acid M5B [periplasm] -> proton [cytosol] + Tolfenamic Acid M5B [cytosol] | several | - | - | -
TLF_A_M5tex: N-(2-Methyl-3-Chloro-5-Hydroxyphenyl)-Anthranilic Acid  diffusion extracellular to periplasm | N-(2-Methyl-3-Chloro-5-Hydroxyphenyl)-Anthranilic Acid [extracellular space] <-> N-(2-Methyl-3-Chloro-5-Hydroxyphenyl)-Anthranilic Acid [periplasm] | several | - | - | -
TLF_A_M5t2pp: Glucuronate transport in via proton symport N-(2-Methyl-3-Chloro-5-Hydroxyphenyl)-Anthranilic Acid, periplasmatic | proton [periplasm] + N-(2-Methyl-3-Chloro-5-Hydroxyphenyl)-Anthranilic Acid [periplasm] -> proton [cytosol] + N-(2-Methyl-3-Chloro-5-Hydroxyphenyl)-Anthranilic Acid [cytosol] | several | - | - | -
TLF_A_M5tepp: beta-glucuronidase reaction product export N-(2-Methyl-3-Chloro-5-Hydroxyphenyl)-Anthranilic Acid, periplasmatic | N-(2-Methyl-3-Chloro-5-Hydroxyphenyl)-Anthranilic Acid [cytosol] -> N-(2-Methyl-3-Chloro-5-Hydroxyphenyl)-Anthranilic Acid [periplasm] | several | - | - | -
TLF_A_M6tex: N-(2-Carboxy-3-Chlorophenyl)-Anthranilic Acid  diffusion extracellular to periplasm | N-(2-Carboxy-3-Chlorophenyl)-Anthranilic Acid [extracellular space] <-> N-(2-Carboxy-3-Chlorophenyl)-Anthranilic Acid [periplasm] | several | - | - | -
TLF_A_M6t2pp: Glucuronate transport in via proton symport N-(2-Carboxy-3-Chlorophenyl)-Anthranilic Acid, periplasmatic | proton [periplasm] + N-(2-Carboxy-3-Chlorophenyl)-Anthranilic Acid [periplasm] -> proton [cytosol] + N-(2-Carboxy-3-Chlorophenyl)-Anthranilic Acid [cytosol] | several | - | - | -
TLF_A_M9tex: N-(2-Methyl-3-Chloro-4-Metoxyphenyl)-Anthranilic Acid  diffusion extracellular to periplasm | N-(2-Methyl-3-Chloro-4-Metoxyphenyl)-Anthranilic Acid [extracellular space] <-> N-(2-Methyl-3-Chloro-4-Metoxyphenyl)-Anthranilic Acid [periplasm] | several | - | - | -
TLF_A_M9t2pp: Glucuronate transport in via proton symport N-(2-Methyl-3-Chloro-4-Metoxyphenyl)-Anthranilic Acid, periplasmatic | proton [periplasm] + N-(2-Methyl-3-Chloro-4-Metoxyphenyl)-Anthranilic Acid [periplasm] -> proton [cytosol] + N-(2-Methyl-3-Chloro-4-Metoxyphenyl)-Anthranilic Acid [cytosol] | several | - | - | -
TLF_Atepp: beta-glucuronidase reaction product export Tolfenamic Acid, periplasmatic | Tolfenamic Acid [cytosol] -> Tolfenamic Acid [periplasm] | several | - | - | -
TLF_Atex: Tolfenamic Acid diffusion extracellular to periplasm | Tolfenamic Acid [extracellular space] <-> Tolfenamic Acid [periplasm] | several | - | - | -
TLMS_GLCtex: Telmisartan Glucuronide diffusion extracellular to periplasm | Telmisartan Glucuronide [extracellular space] <-> Telmisartan Glucuronide [periplasm] | several | - | - | -
TLMS_GLCt2pp: Glucuronate transport in via proton symport Telmisartan Glucuronide, periplasmatic | proton [periplasm] + Telmisartan Glucuronide [periplasm] -> proton [cytosol] + Telmisartan Glucuronide [cytosol] | several | - | - | -
TLMStepp: beta-glucuronidase reaction product export Telmisartan, periplasmatic | Telmisartan [cytosol] -> Telmisartan [periplasm] | several | - | - | -
TLMStex: Telmisartan diffusion extracellular to periplasm | Telmisartan [extracellular space] <-> Telmisartan [periplasm] | several | - | - | -
TMACMPtepp: beta-glucuronidase reaction product export thiomethyl-conjugate-acetaminophen, periplasmatic | thiomethyl-conjugate-acetaminophen [cytosol] -> thiomethyl-conjugate-acetaminophen [periplasm] | several | - | - | -
TMACMPtex: thiomethyl-conjugate-acetaminophen diffusion extracellular to periplasm | thiomethyl-conjugate-acetaminophen [extracellular space] <-> thiomethyl-conjugate-acetaminophen [periplasm] | several | - | - | -
TMAOtex: Trimethylamine N-oxide diffusion extracellular to periplasm | Trimethylamine N-oxide [extracellular space] <-> Trimethylamine N-oxide [periplasm] | several | - | - | -
TMAtex: trimethylamine diffusion extracellular to periplasm | trimethylamine [extracellular space] <-> trimethylamine [periplasm] | several | - | - | -
TOLCP_AC_GLCtex: Tolcapone N-Acetyl Amino Glucuronide diffusion extracellular to periplasm | Tolcapone N-Acetyl Amino Glucuronide [extracellular space] <-> Tolcapone N-Acetyl Amino Glucuronide [periplasm] | several | - | - | -
TOLCP_AC_GLCt2pp: Glucuronate transport in via proton symport Tolcapone N-Acetyl Amino Glucuronide, periplasmatic | proton [periplasm] + Tolcapone N-Acetyl Amino Glucuronide [periplasm] -> proton [cytosol] + Tolcapone N-Acetyl Amino Glucuronide [cytosol] | several | - | - | -
TOLCP_ACtepp: beta-glucuronidase reaction product export Tolcapone N-Acetyl Amino Metabolite, periplasmatic | Tolcapone N-Acetyl Amino Metabolite [cytosol] -> Tolcapone N-Acetyl Amino Metabolite [periplasm] | several | - | - | -
TOLCP_ACtex: Tolcapone N-Acetyl Amino Metabolite diffusion extracellular to periplasm | Tolcapone N-Acetyl Amino Metabolite [extracellular space] <-> Tolcapone N-Acetyl Amino Metabolite [periplasm] | several | - | - | -
TOLCP_AM_GLCtex: Tolcapone Amine Glucuronide diffusion extracellular to periplasm | Tolcapone Amine Glucuronide [extracellular space] <-> Tolcapone Amine Glucuronide [periplasm] | several | - | - | -
TOLCP_AM_GLCt2pp: Glucuronate transport in via proton symport Tolcapone Amine Glucuronide, periplasmatic | proton [periplasm] + Tolcapone Amine Glucuronide [periplasm] -> proton [cytosol] + Tolcapone Amine Glucuronide [cytosol] | several | - | - | -
TOLCP_AMtepp: beta-glucuronidase reaction product export Tolcapone Amine Derivative, periplasmatic | Tolcapone Amine Derivative [cytosol] -> Tolcapone Amine Derivative [periplasm] | several | - | - | -
TOLCP_AMtex: Tolcapone Amine Derivative diffusion extracellular to periplasm | Tolcapone Amine Derivative [extracellular space] <-> Tolcapone Amine Derivative [periplasm] | several | - | - | -
TOLCP_GLCtex: Tolcapone 3-Beta-D-Glucuronide diffusion extracellular to periplasm | Tolcapone 3-Beta-D-Glucuronide [extracellular space] <-> Tolcapone 3-Beta-D-Glucuronide [periplasm] | several | - | - | -
TOLCP_GLCt2pp: Glucuronate transport in via proton symport Tolcapone 3-Beta-D-Glucuronide, periplasmatic | proton [periplasm] + Tolcapone 3-Beta-D-Glucuronide [periplasm] -> proton [cytosol] + Tolcapone 3-Beta-D-Glucuronide [cytosol] | several | - | - | -
TOLCPtepp: beta-glucuronidase reaction product export Tolcapone?Ñ?è, periplasmatic | Tolcapone [cytosol] -> Tolcapone [periplasm] | several | - | - | -
TOLCPtex: Tolcapone?Ñ?è diffusion extracellular to periplasm | Tolcapone [extracellular space] <-> Tolcapone [periplasm] | several | - | - | -
TPNOHtepp: beta-glucuronidase reaction product export Tempol Hydroxylamine, periplasmatic | Tempol Hydroxylamine [cytosol] -> Tempol Hydroxylamine [periplasm] | several | - | - | -
TPNOHtex: Tempol Hydroxylamine diffusion extracellular to periplasm | Tempol Hydroxylamine [extracellular space] <-> Tempol Hydroxylamine [periplasm] | several | - | - | -
TPNO_1GLC_4Gtex: Tempol 1-O-Glucuronide And 4-O-Glucoside diffusion extracellular to periplasm | Tempol 1-O-Glucuronide And 4-O-Glucoside [extracellular space] <-> Tempol 1-O-Glucuronide And 4-O-Glucoside [periplasm] | several | - | - | -
TPNO_1GLC_4Gt2pp: Glucuronate transport in via proton symport Tempol 1-O-Glucuronide And 4-O-Glucoside, periplasmatic | proton [periplasm] + Tempol 1-O-Glucuronide And 4-O-Glucoside [periplasm] -> proton [cytosol] + Tempol 1-O-Glucuronide And 4-O-Glucoside [cytosol] | several | - | - | -
TPNO_4GLCtex: Tempol 4-O-Glucuronide diffusion extracellular to periplasm | Tempol 4-O-Glucuronide [extracellular space] <-> Tempol 4-O-Glucuronide [periplasm] | several | - | - | -
TPNO_4GLCt2pp: Glucuronate transport in via proton symport Tempol 4-O-Glucuronide, periplasmatic | proton [periplasm] + Tempol 4-O-Glucuronide [periplasm] -> proton [cytosol] + Tempol 4-O-Glucuronide [cytosol] | several | - | - | -
TPNO_4Gtepp: beta-glucuronidase reaction product export Tempol 4-O-Glucoside, periplasmatic | Tempol 4-O-Glucoside [cytosol] -> Tempol 4-O-Glucoside [periplasm] | several | - | - | -
TPNO_4Gtex: Tempol 4-O-Glucoside diffusion extracellular to periplasm | Tempol 4-O-Glucoside [extracellular space] <-> Tempol 4-O-Glucoside [periplasm] | several | - | - | -
TREtex: Trehalose diffusion extracellular to periplasm | Trehalose [extracellular space] <-> Trehalose [periplasm] | several | - | - | -
TREptspp: trehalose transport via PEP:Pyr PTS, periplasmatic | Phosphoenolpyruvate [cytosol] + Trehalose [periplasm] -> Pyruvate [cytosol] + alpha,alpha-Trehalose 6-phosphate [cytosol] | several | 2.7.1.69 | - | -
TRP_Ltex: L-tryptophan diffusion extracellular to periplasm | L-tryptophan [extracellular space] <-> L-tryptophan [periplasm] | several | - | - | -
TRPt2rpp: L-tryptophan reversible transport via proton symport, periplasmatic | proton [periplasm] + L-tryptophan [periplasm] <-> proton [cytosol] + L-tryptophan [cytosol] | several | - | - | -
TSACMGLUCtex: thiomethyl-sulphoxide-acetaminophen-glucuronide diffusion extracellular to periplasm | thiomethyl-sulphoxide-acetaminophen-glucuronide [extracellular space] <-> thiomethyl-sulphoxide-acetaminophen-glucuronide [periplasm] | several | - | - | -
TSACMGLUCt2pp: Glucuronate transport in via proton symport thiomethyl-sulphoxide-acetaminophen-glucuronide, periplasmatic | proton [periplasm] + thiomethyl-sulphoxide-acetaminophen-glucuronide [periplasm] -> proton [cytosol] + thiomethyl-sulphoxide-acetaminophen-glucuronide [cytosol] | several | - | - | -
TSULtex: thiosulfate(2-) diffusion extracellular to periplasm | thiosulfate(2-) [extracellular space] <-> thiosulfate(2-) [periplasm] | several | - | - | -
TSULabcpp: thiosulfate transport via ABC system, periplasmatic | ATP [cytosol] + Water [cytosol] + thiosulfate(2-) [periplasm] -> ADP [cytosol] + proton [cytosol] + hydrogenphosphate [cytosol] + thiosulfate(2-) [cytosol] | several | 3.6.3.25 | - | -
TTDCAtex: tetradecanoate (n-C14:0) diffusion extracellular to periplasm | tetradecanoate (n-C14:0) [extracellular space] <-> tetradecanoate (n-C14:0) [periplasm] | several | - | - | -
TTDCAt2pp: Tetradecanoate transport via proton symport, periplasmatic | proton [periplasm] + tetradecanoate (n-C14:0) [periplasm] -> proton [cytosol] + tetradecanoate (n-C14:0) [cytosol] | several | - | - | -
TYR_Ltex: L-tyrosine diffusion extracellular to periplasm | L-tyrosine [extracellular space] <-> L-tyrosine [periplasm] | several | - | - | -
TYRt2rpp: L-tyrosine reversible transport via proton symport, periplasmatic | proton [periplasm] + L-tyrosine [periplasm] <-> proton [cytosol] + L-tyrosine [cytosol] | several | - | - | -
URAtex: uracil diffusion extracellular to periplasm | uracil [extracellular space] <-> uracil [periplasm] | several | - | - | -
URAt2pp: uracil transport in via proton symport, periplasmatic | proton [periplasm] + uracil [periplasm] -> proton [cytosol] + uracil [cytosol] | several | - | - | -
URItex: Uridine diffusion extracellular to periplasm | Uridine [extracellular space] <-> Uridine [periplasm] | several | - | - | -
URIt2rpp: Uridine Transport in via Proton Symport Reversible, periplasmatic | proton [periplasm] + Uridine [periplasm] <-> proton [cytosol] + Uridine [cytosol] | several | - | - | -
URIt4pp: Uridine Transport in via Sodium Symport, periplasmatic | Sodium [periplasm] + Uridine [periplasm] -> Sodium [cytosol] + Uridine [cytosol] | several | - | - | -
VAL_Ltex: L-valine diffusion extracellular to periplasm | L-valine [extracellular space] <-> L-valine [periplasm] | several | - | - | -
VALabcpp: L-valine transport via ABC system, periplasmatic | ATP [cytosol] + Water [cytosol] + L-valine [periplasm] -> ADP [cytosol] + proton [cytosol] + hydrogenphosphate [cytosol] + L-valine [cytosol] | several | - | - | -
VALt2rpp: L-valine reversible transport via proton symport, periplasmatic | proton [periplasm] + L-valine [periplasm] <-> proton [cytosol] + L-valine [cytosol] | several | - | - | -
XANtex: Xanthine diffusion extracellular to periplasm | Xanthine [extracellular space] <-> Xanthine [periplasm] | several | - | - | -
XANt2pp: xanthine transport in via proton symport, periplasmatic | proton [periplasm] + Xanthine [periplasm] -> proton [cytosol] + Xanthine [cytosol] | several | - | - | -
XTSNtex: xanthosine diffusion extracellular to periplasm | xanthosine [extracellular space] <-> xanthosine [periplasm] | several | - | - | -
XTSNt2rpp: Xanthosine transport via proton symport (periplasm), periplasmatic | proton [periplasm] + xanthosine [periplasm] <-> proton [cytosol] + xanthosine [cytosol] | several | - | - | -
XYL_Dtex: aldehydo-D-xylose diffusion extracellular to periplasm | aldehydo-D-xylose [extracellular space] <-> aldehydo-D-xylose [periplasm] | several | - | - | -
XYLabcpp: D-xylose transport via ABC system, periplasmatic | ATP [cytosol] + Water [cytosol] + aldehydo-D-xylose [periplasm] -> ADP [cytosol] + proton [cytosol] + hydrogenphosphate [cytosol] + aldehydo-D-xylose [cytosol] | several | - | - | -
XYLtpp: D-Xylose Reversible Transport, periplasmatic | aldehydo-D-xylose [periplasm] <-> aldehydo-D-xylose [cytosol] | several | - | - | -
ZN2tex: Zinc diffusion extracellular to periplasm | Zinc [extracellular space] <-> Zinc [periplasm] | several | - | - | -
ZNabcpp: zinc transport via ABC system, periplasmatic | ATP [cytosol] + Water [cytosol] + Zinc [periplasm] -> ADP [cytosol] + proton [cytosol] + hydrogenphosphate [cytosol] + Zinc [cytosol] | several | 3.6.3.5 | - | -